Pathway: Starch and sucrose metabolism - Klebsiella pneumoniae PMK1
KEGG pathway kpx00500
Organism: Klebsiella pneumoniae PMK1 (Prokaryotes > Bacteria > Enterobacteria > Klebsiella)
The steps and any description are KEGG's general ones. This genome's genes are matched to them by orthology.
Class: Metabolism > Carbohydrate metabolism

Glycogen biosynthesis, glucose-1P => glycogen/starch (module M00854, complete in this genome):
1. D-Glucose 1-phosphate => UDP-glucose. UTP + D-Glucose 1-phosphate <=> Diphosphate + UDP-glucose (R00289, EC 2.7.7.9). Catalysed by UTP--glucose-1-phosphate uridylyltransferase: galF (PMK1_00007), galU (PMK1_04569).
2. UDP-glucose => Amylose. Reaction R00292. No gene is listed for this step.
3. From the substrate of step 1: D-Glucose 1-phosphate => ADP-glucose. ATP + D-Glucose 1-phosphate <=> Diphosphate + ADP-glucose (R00948, EC 2.7.7.27). Catalysed by glucose-1-phosphate adenylyltransferase: glgC (PMK1_01299).
4. ADP-glucose => Amylose. ADP-glucose + Amylose <=> ADP + Amylose (R02421, EC 2.4.1.21). Catalysed by starch synthase: glgA (PMK1_01298).
5. Amylose <=> Starch (R02110, EC 2.4.1.18). Catalysed by 1,4-alpha-glucan branching enzyme: glgB (PMK1_01301).

Glycogen degradation, glycogen => glucose-6P (module M00855, complete in this genome):
1. Starch => D-Glucose 1-phosphate. Starch + Orthophosphate <=> Amylose + D-Glucose 1-phosphate (R02111, EC 2.4.1.1). Catalysed by glycogen phosphorylase: malP_1 (PMK1_01291), malP_2 (PMK1_01297), malP_5 (PMK1_03335); 4-alpha-glucanotransferase: malQ (PMK1_01290); pullulanase: pulA (PMK1_02470); glycogen debranching enzyme: glgX (PMK1_01300).
2. D-Glucose 1-phosphate <=> D-Glucose 6-phosphate (R08639, EC 5.4.2.2). Catalysed by phosphoglucomutase: pgm (PMK1_03045).

Further reactions:
- D-Glucose => D-Glucose 6-phosphate. ATP + D-Glucose <=> ADP + D-Glucose 6-phosphate (R00299, EC 2.7.1.2). Catalysed by glucokinase: glk (PMK1_00235).
- alpha,alpha-Trehalose => D-Glucose. alpha,alpha-Trehalose + H2O <=> 2 D-Glucose (R00010, EC 3.2.1.28). Catalysed by alpha,alpha-trehalase: treF (PMK1_01371), treA_2 (PMK1_04665).
- D-Glucose 6-phosphate <=> D-Fructose 6-phosphate (R00771, EC 5.3.1.9). Catalysed by glucose-6-phosphate isomerase: pgi (PMK1_01887).
- UDP-glucose + D-Glucose 6-phosphate => alpha,alpha'-Trehalose 6-phosphate. UDP-glucose + alpha-D-Glucose 6-phosphate <=> UDP + alpha,alpha'-Trehalose 6-phosphate (R02737, EC 2.4.1.15). Catalysed by trehalose 6-phosphate synthase: otsA (PMK1_04754).
- alpha,alpha'-Trehalose 6-phosphate => D-Glucose + D-Glucose 6-phosphate. H2O + alpha,alpha'-Trehalose 6-phosphate <=> D-Glucose + D-Glucose 6-phosphate (R00837, EC 3.2.1.122, 3.2.1.93). Catalysed by trehalose-6-phosphate hydrolase: treA_1 (PMK1_02119); maltose-6'-phosphate glucosidase: aglB (PMK1_01592), malH (PMK1_04015).
- alpha,alpha'-Trehalose 6-phosphate => alpha,alpha-Trehalose. alpha,alpha'-Trehalose 6-phosphate + H2O <=> alpha,alpha-Trehalose + Orthophosphate (R02778, EC 3.1.3.12). Catalysed by trehalose 6-phosphate phosphatase: otsB (PMK1_04755).
- alpha,alpha-Trehalose => alpha,alpha'-Trehalose 6-phosphate. alpha,alpha-Trehalose + Protein N(pi)-phospho-L-histidine <=> alpha,alpha'-Trehalose 6-phosphate + Protein histidine (R02780, EC 2.7.1.201). Catalysed by sugar PTS system EIIA component: crr (PMK1_00261); trehalose PTS system EIIBC or EIIBCA component: treB (PMK1_02120).
- Cellobiose => D-Glucose. Cellobiose + H2O <=> 2 D-Glucose (R00306, EC 3.2.1.21). Catalysed by beta-glucosidase: bglX (PMK1_00056).
- Cellobiose => 6-Phospho-beta-D-glucosyl-(1,4)-D-glucose. Protein N(pi)-phospho-L-histidine + Cellobiose <=> Protein histidine + 6-Phospho-beta-D-glucosyl-(1,4)-D-glucose (R11172, EC 2.7.1.205). Catalysed by cellobiose PTS system EIIA component: chbA_1 (PMK1_00555), chbA_2 (PMK1_01562), chbA_3 (PMK1_01851), chbA_4 (PMK1_03611), chbA_5 (PMK1_04161); cellobiose PTS system EIIB component: gmuB_1 (PMK1_00553), gmuB_2 (PMK1_01560), gmuB_3 (PMK1_01852), licB (PMK1_02116), chbB (PMK1_03609), gmuB_4 (PMK1_04162); cellobiose PTS system EIIC component: licC_1 (PMK1_00552), licC_2 (PMK1_00554), licC_3 (PMK1_00731), licC_4 (PMK1_01561), licC_5 (PMK1_02118), licC_6 (PMK1_02283), chbC (PMK1_03610), licC_7 (PMK1_04167).
- 6-Phospho-beta-D-glucosyl-(1,4)-D-glucose => D-Glucose 6-phosphate + D-Glucose. 6-Phospho-beta-D-glucosyl-(1,4)-D-glucose + H2O <=> D-Glucose + D-Glucose 6-phosphate (R00839, EC 3.2.1.86). Catalysed by 6-phospho-beta-glucosidase: licH_1 (PMK1_02117), chbF (PMK1_03613), licH_2 (PMK1_03691); 6-phospho-beta-glucosidase: bglB (PMK1_00064), bglA_1 (PMK1_00319), bglH_1 (PMK1_00529), gmuD_1 (PMK1_00546), gmuD_2 (PMK1_00730), bglA_2 (PMK1_00818), bglA_3 (PMK1_03181).
- Cellodextrin => Cellobiose + D-Glucose. Cellodextrin + (n-2) H2O <=> (n-2) D-Glucose + Cellobiose (R02887, EC 3.2.1.21). Catalysed by beta-glucosidase: bglX.
- Starch <=> Dextrin + Maltose (R02112, EC 3.2.1.1). Catalysed by alpha-amylase: malS (PMK1_01440), PMK1_04781; maltose alpha-D-glucosyltransferase / alpha-amylase: treS (PMK1_04181).
- Maltose => D-Glucose. Maltose + H2O <=> 2 D-Glucose (R00028, EC 3.2.1.20). Catalysed by alpha-glucosidase: malZ (PMK1_02672), yicI_2 (PMK1_03186).
- Maltose <=> alpha,alpha-Trehalose (R01557, EC 5.4.99.16). Catalysed by maltose alpha-D-glucosyltransferase / alpha-amylase: treS.
- Maltose => Maltose 6'-phosphate. Protein N(pi)-phospho-L-histidine + Maltose <=> Protein histidine + Maltose 6'-phosphate (R04111, EC 2.7.1.208). Catalysed by alpha-glucoside PTS system EIICB component: malP_3 (PMK1_01519), malP_4 (PMK1_01593), malP_6 (PMK1_04016); sugar PTS system EIIA component: crr; maltose/glucose PTS system EIICB component: malX (PMK1_03830).
- Maltose 6'-phosphate => D-Glucose + D-Glucose 6-phosphate. H2O + Maltose 6'-phosphate <=> D-Glucose + D-Glucose 6-phosphate (R00838, EC 3.2.1.122). Catalysed by maltose-6'-phosphate glucosidase: aglB, malH.
- Maltose => D-Glucose + Amylose. Amylose + n D-Glucose <=> n Maltose (R05196, EC 2.4.1.25). Catalysed by 4-alpha-glucanotransferase: malQ.
- Maltodextrin => Maltose. Maltodextrin + H2O <=> Maltose (R11262, EC 3.2.1.1). Catalysed by alpha-amylase: malS, PMK1_04781; maltose alpha-D-glucosyltransferase / alpha-amylase: treS.
- Sucrose => D-Glucose + D-Fructose. Sucrose + H2O <=> D-Fructose + D-Glucose (R00801, EC 3.2.1.20, 3.2.1.26). Catalysed by alpha-glucosidase: malZ, yicI_2; beta-fructofuranosidase: sacA (PMK1_00743), scrB (PMK1_02840).
- D-Fructose => D-Fructose 6-phosphate. ATP + D-Fructose <=> ADP + D-Fructose 6-phosphate (R00760, EC 2.7.1.4). Catalysed by fructokinase: mak_1 (PMK1_00556), mak_2 (PMK1_02665), kdgK_2 (PMK1_02843).
- Sucrose => Sucrose 6-phosphate. Sucrose + Protein N(pi)-phospho-L-histidine <=> Sucrose 6-phosphate + Protein histidine (R00811, EC 2.7.1.211). Catalysed by sucrose PTS system EIIBCA or EIIBC component: sacX (PMK1_02841).
- Sucrose 6-phosphate => D-Fructose + D-Glucose 6-phosphate. Sucrose 6-phosphate + H2O <=> D-Fructose + D-Glucose 6-phosphate (R03921, EC 3.2.1.26). Catalysed by beta-fructofuranosidase: sacA, scrB.
- UDP-glucose => Cellulose. UDP-glucose + Cellulose <=> UDP + Cellulose (R02889, EC 2.4.1.12). Catalysed by cellulose synthase (UDP-forming): bcsA_1 (PMK1_01385), bcsA_2 (PMK1_01395).
- beta-D-Glucoside => D-Glucose. beta-D-Glucoside + H2O <=> D-Glucose + ROH (R03527, EC 3.2.1.21). Catalysed by beta-glucosidase: bglX.

Modules complete in this genome:
- Glycogen degradation, glycogen => glucose-6P (M00855)
- Glycogen biosynthesis, glucose-1P => glycogen/starch (M00854)
